ethanol degradation IV in Nostoc punctiforme
Subsystem of Nostoc-punctiforme (paromita98/RECONSTRUCTION-OF-GENOME-SCALE-METABOLIC-MODEL), a genome-scale metabolic model of Nostoc punctiforme. It holds 30 reactions and 10 genes.

1. hydrogen-peroxide:hydrogen-peroxide oxidoreductase (rxn00006_c0), EC 1.11.1.6, 1.11.1.21
   2 H2O2 -> 2 H2O + O2  (cytosol)
   Genes: NC_010628_1_297058_297912 or NC_010628_1_6479478_6480926
   KEGG R00009; MetaNetX MNXR96455

2. 2,5-dioxopentanoate:NADP+ 5-oxidoreductase (rxn00196_c0), EC 1.2.1.26
   H2O + NADP + 2,5-Dioxopentanoate <-> 2 H+ + 2-Oxoglutarate + NADPH  (cytosol)
   Genes: NC_010628_1_1438451_1439875 or NC_010628_1_5750450_5749086 or NC_010628_1_6551287_6552795 or NC_010628_1_981508_982773
   KEGG R00264; MetaNetX MNXR106443

3. methanol:hydrogen-peroxide oxidoreductase (rxn00427_c0), EC 1.11.1.6, 1.11.1.21
   H2O2 + Methanol -> 2 H2O + Formaldehyde  (cytosol)
   Genes: NC_010628_1_297058_297912 or NC_010628_1_6479478_6480926
   KEGG R00602; MetaNetX MNXR103159

4. Acetaldehyde:NAD+ oxidoreductase (rxn00506_c0), EC 1.2.1.3, 1.1.1.70
   H2O + NAD + Acetaldehyde -> 2 H+ + NADH + Acetate  (cytosol)
   Genes: NC_010628_1_1438406_1439881 or NC_010628_1_6551287_6552795 or NC_010628_1_981508_982773
   KEGG R00710; MetaNetX MNXR95749

5. Acetate:CoA ligase (AMP-forming) (rxn00175_c0), EC 6.2.1.1
   ATP + CoA + Acetate -> PPi + H+ + AMP + Acetyl-CoA  (cytosol)
   Genes: NC_010628_1_7747440_7745488
   KEGG R00235; MetaNetX MNXR95413

6. ATP:acetate adenylyltransferase (rxn00226_c0), EC 6.2.1.1
   ATP + Acetate -> PPi + Acetyl adenylate  (cytosol)
   Genes: NC_010628_1_7747440_7745488
   KEGG R00316; MetaNetX MNXR105307

7. acetyl adenylate:CoA acetyltransferase (rxn00176_c0), EC 6.2.1.1
   CoA + Acetyl adenylate -> H+ + AMP + Acetyl-CoA  (cytosol)
   Genes: NC_010628_1_7747440_7745488
   KEGG R00236; MetaNetX MNXR105304

8. 3-aminopropanal:NAD+ oxidoreductase (rxn00653_c0), EC 1.2.1.3, 1.1.1.70
   2 H+ + NADH + beta-Alanine <-> H2O + NAD + 3-Aminopropanal  (cytosol)
   Genes: NC_010628_1_1438406_1439881 or NC_010628_1_6551287_6552795 or NC_010628_1_981508_982773
   KEGG R00904; MetaNetX MNXR95748

9. D-Glyceraldehyde:NAD+ oxidoreductase (rxn01286_c0), EC 1.2.1.3, 1.1.1.70
   H2O + NAD + D-Glyceraldehyde -> 2 H+ + NADH + Glycerate  (cytosol)
   Genes: NC_010628_1_1438439_1439884 or NC_010628_1_6551287_6552795 or NC_010628_1_981508_982773
   KEGG R01752; MetaNetX MNXR100310

10. 4-Aminobutyraldehyde:NAD+ oxidoreductase (rxn01459_c0), EC 1.2.1.3, 1.1.1.70
   H2O + NADP + 4-Aminobutanal -> 2 H+ + NADPH + GABA  (cytosol)
   Genes: NC_010628_1_1438439_1439884 or NC_010628_1_6551287_6552795 or NC_010628_1_981508_982773
   KEGG R01986; MetaNetX MNXR94991

11. 4-aminobutanal:NAD+ 1-oxidoreductase (rxn01851_c0), EC 1.2.1.3, 1.1.1.70
   H2O + NAD + 4-Aminobutanal -> 2 H+ + NADH + GABA  (cytosol)
   Genes: NC_010628_1_1438439_1439884 or NC_010628_1_6551287_6552795 or NC_010628_1_981508_982773
   KEGG R02549; MetaNetX MNXR95191

12. Hydorogen-peroxide:hydrogen-peroxide oxidoreductase (rxn01932_c0), EC 1.11.1.6
   3 O2 + 2 3-Hydroxyanthranilate -> 3 H2O2 + Cinnavalininate  (cytosol)
   Genes: NC_010628_1_6479478_6480926

13. Indole-3-acetaldehyde:NAD+ oxidoreductase (rxn01937_c0), EC 1.2.1.3, 1.1.1.70
   H2O + NAD + Indoleacetaldehyde <-> 2 H+ + NADH + Indoleacetate  (cytosol)
   Genes: NC_010628_1_1438439_1439884 or NC_010628_1_6551287_6552795 or NC_010628_1_981508_982773
   KEGG R02678; MetaNetX MNXR95744

14. 2-Propyn-1-al:NAD+ oxidoreductase (rxn02106_c0), EC 1.2.1.3, 1.1.1.70
   H2O + NAD + 2-Propyn-1-al <-> 2 H+ + NADH + Propynoate  (cytosol)
   Genes: NC_010628_1_1438439_1439884 or NC_010628_1_6551287_6552795 or NC_010628_1_981508_982773
   KEGG R02940; MetaNetX MNXR107839

15. D-Glucuronolactone:NAD+ oxidoreductase (rxn02122_c0), EC 1.2.1.3, 1.1.1.70
   2 H2O + NAD + Glucurone -> 3 H+ + NADH + D-Glucarate  (cytosol)
   Genes: NC_010628_1_1438439_1439884 or NC_010628_1_6551287_6552795 or NC_010628_1_981508_982773
   KEGG R02957; MetaNetX MNXR95753

16. 4-Trimethylammoniobutanal:NAD+ 1-oxidoreductase (rxn02350_c0), EC 1.2.1.3, 1.1.1.70
   H2O + NAD + 4-Trimethylammoniobutanal <-> 2 H+ + NADH + gamma-butyrobetaine  (cytosol)
   Genes: NC_010628_1_1438448_1439881 or NC_010628_1_5750450_5749086 or NC_010628_1_6551287_6552795 or NC_010628_1_981508_982773
   KEGG R03283; MetaNetX MNXR108074

17. 3,4-Dihydroxyphenylacetaldehyde:NAD+ oxidoreductase (rxn02364_c0), EC 1.2.1.3, 1.1.1.70
   H2O + NAD + Protocatechuatealdehyde <-> 2 H+ + NADH + Homoprotocatechuate  (cytosol)
   Genes: NC_010628_1_1438448_1439881 or NC_010628_1_6551287_6552795 or NC_010628_1_981508_982773
   KEGG R03300; MetaNetX MNXR94831

18. (S)-Methylmalonate semialdehyde:NAD+ oxidoreductase (rxn02729_c0), EC 1.2.1.3, 1.1.1.70
   H2O + NAD + 3-Oxo-2-methylpropanoate <-> 2 H+ + NADH + Methylmalonate  (cytosol)
   Genes: NC_010628_1_1438439_1439884 or NC_010628_1_6551287_6552795 or NC_010628_1_981508_982773

19. Imidazole acetaldehyde:NAD+ oxidoreductase (rxn02853_c0), EC 1.2.1.3, 1.1.1.70
   H2O + NAD + Imidazole acetaldehyde <-> 2 H+ + NADH + 4-Imidazoleacetate  (cytosol)
   Genes: NC_010628_1_1438439_1439884 or NC_010628_1_6551287_6552795 or NC_010628_1_981508_982773
   KEGG R04065; MetaNetX MNXR95745

20. 3alpha,7alpha-Dihydroxy-5beta-cholestan-26-al:NAD+ oxidoreductase (rxn03106_c0), EC 1.2.1.3, 1.1.1.70
   H2O + NAD + 3alpha,7alpha-Dihydroxy-5beta-cholestan-26-al <-> 2 H+ + NADH + 3alpha,7alpha-Dihydroxy-5beta-cholestanate  (cytosol)
   Genes: NC_010628_1_1438439_1439884 or NC_010628_1_6551287_6552795 or NC_010628_1_981508_982773
   KEGG R04506; MetaNetX MNXR108934

21. 3,4-Dihydroxymandelaldehyde:NAD+ oxidoreductase (rxn03335_c0), EC 1.2.1.3, 1.1.1.70
   H2O + NAD + 3,4-Dihydroxymandelaldehyde <-> 2 H+ + NADH + Dihydroxymandelic acid  (cytosol)
   Genes: NC_010628_1_1438406_1439881 or NC_010628_1_6551287_6552795 or NC_010628_1_981508_982773
   KEGG R04882; MetaNetX MNXR109188

22. 3-Methoxy-4-hydroxyphenylglycolaldehyde:NAD+ oxidoreductase (rxn03343_c0), EC 1.2.1.3, 1.1.1.70
   H2O + NAD + 3-Methoxy-4-hydroxyphenylglycolaldehyde <-> 2 H+ + NADH + Vanillylmandelic acid  (cytosol)
   Genes: NC_010628_1_1438406_1439881 or NC_010628_1_6551287_6552795 or NC_010628_1_981508_982773
   KEGG R04891; MetaNetX MNXR109196

23. 5-Hydroxyindoleacetaldehyde:NAD+ oxidoreductase (rxn03354_c0), EC 1.2.1.3, 1.1.1.70
   H2O + NAD + 5-Hydroxyindoleacetaldehyde <-> 2 H+ + NADH + 5-Hydroxyindoleacetate  (cytosol)
   Genes: NC_010628_1_1438439_1439884 or NC_010628_1_6551287_6552795 or NC_010628_1_981508_982773
   KEGG R04903; MetaNetX MNXR109205

24. N4-Acetylaminobutanal:NAD+ oxidoreductase (rxn03423_c0), EC 1.2.1.3, 1.1.1.70
   H2O + NAD + N4-Acetylaminobutanal <-> 2 H+ + NADH + 4-Acetamidobutanoate  (cytosol)
   Genes: NC_010628_1_1438439_1439884 or NC_010628_1_6551287_6552795 or NC_010628_1_981508_982773
   KEGG R05050; MetaNetX MNXR101805

25. Chloroacetaldehyde:NAD+ oxidoreductase (rxn03598_c0), EC 1.2.1.3, 1.1.1.70
   H2O + NAD + 2-Chloroethanal <-> 2 H+ + NADH + Chloroacetic acid  (cytosol)
   Genes: NC_010628_1_1438439_1439884 or NC_010628_1_6551287_6552795 or NC_010628_1_981508_982773
   KEGG R05286; MetaNetX MNXR109457

26. Aldehyde:NAD+ oxidoreductase (rxn04234_c0), EC 1.2.1.3, 1.1.1.70
   H2O + NAD + Perillaldehyde <-> 2 H+ + NADH + Perillic acid  (cytosol)
   Genes: NC_010628_1_1438439_1439884 or NC_010628_1_6551287_6552795 or NC_010628_1_981508_982773
   KEGG R06366; MetaNetX MNXR110183

27. 1-octanal dehydrogenase (NAD+) (rxn09975_c0), EC 1.2.1.3, 1.1.1.70
   H2O + NAD + octanal <-> 2 H+ + NADH + octanoate  (cytosol)
   Genes: NC_010628_1_1438439_1439884 or NC_010628_1_6551287_6552795 or NC_010628_1_981508_982773
   MetaNetX MNXR95760

28. fatty aldehyde dehydrogenase (rxn19124_c0), EC 1.2.1.3, 1.1.1.70
   H2O + NAD + 1-Octanal <-> 2 H+ + NADH + octanoate  (cytosol)
   Genes: NC_010628_1_1438439_1439884 or NC_010628_1_6551287_6552795 or NC_010628_1_981508_982773

29. Hydorogen-peroxide:hydrogen-peroxide oxidoreductase (rxn11962_c0), EC 1.11.1.6, 1.11.1.21
   4 O2 + 2 3-Hydroxyanthranilate -> 2 H+ + 2 H2O2 + 2 O2- + Cinnavalininate  (cytosol)
   Genes: NC_010628_1_297058_297912 or NC_010628_1_6479478_6480926

30. 3-Butyn-1-al:NAD+ oxidoreductase (rxn33160_c0), EC 1.2.1.3, 1.1.1.70
   H2O + NAD + 3-Butyn-1-al <-> 2 H+ + NADH + 3-Butynoate  (cytosol)
   Genes: NC_010628_1_1438439_1439884 or NC_010628_1_6551287_6552795 or NC_010628_1_981508_982773

Genes: NC_010628_1_297058_297912, NC_010628_1_6479478_6480926, NC_010628_1_7747440_7745488, NC_010628_1_1438451_1439875, NC_010628_1_5750450_5749086, NC_010628_1_6551287_6552795, NC_010628_1_981508_982773, NC_010628_1_1438406_1439881, NC_010628_1_1438439_1439884, NC_010628_1_1438448_1439881